Histidine metabolism in Eubacterium rectale M104 1
Subsystem of AGORA2 Eubacterium rectale M104 1, a genome-scale metabolic model of Eubacterium rectale M104 1, version 2.01. It holds 11 reactions and 9 genes.

reaction | equation | compartment | EC | gene rule | PMID
ATPPRT: ATP phosphoribosyltransferase | ATP + 5-Phospho-alpha-D-ribose 1-diphosphate → Diphosphate + 1-(5-Phosphoribosyl)-ATP | cytosol | 2.4.2.17 | 657317.3.3354_2.peg | -
PRATPP: phosphoribosyl-ATP pyrophosphatase | Water + 1-(5-Phosphoribosyl)-ATP → proton + Diphosphate + 1-(5-Phosphoribosyl)-AMP | cytosol | 3.6.1.31 | 657317.3.3350_5_4.peg | -
PRAMPC: phosphoribosyl-AMP cyclohydrolase | Water + 1-(5-Phosphoribosyl)-AMP → 1-(5-Phosphoribosyl)-5-[(5-phosphoribosylamino)methylideneamino]imidazole-4-carboxamide | cytosol | 3.5.4.19 | 657317.3.3350_5_4.peg | -
PRMICI: 1-(5-phosphoribosyl)-5-[(5-phosphoribosylamino)methylideneamino)imidazole-4-carboxamide isomerase | 1-(5-Phosphoribosyl)-5-[(5-phosphoribosylamino)methylideneamino]imidazole-4-carboxamide ⇌ 5-[(5-phospho-1-deoxyribulos-1-ylamino)methylideneamino]-1-(5-phosphoribosyl)imidazole-4-carboxamide | cytosol | 5.3.1.16 | 657317.3.1473_6.peg | -
IG3PS: Imidazole-glycerol-3-phosphate synthase | L-glutamine + 5-[(5-phospho-1-deoxyribulos-1-ylamino)methylideneamino]-1-(5-phosphoribosyl)imidazole-4-carboxamide → 5-Amino-1-(5-Phospho-D-ribosyl)imidazole-4-carboxamide + D-erythro-1-(Imidazol-4-yl)glycerol 3-phosphate + L-glutamate + proton | cytosol | 2.4.2.- | 657317.3.2289_7.peg | -
IGPDH: imidazoleglycerol-phosphate dehydratase | D-erythro-1-(Imidazol-4-yl)glycerol 3-phosphate → Water + 3-(Imidazol-4-yl)-2-oxopropyl phosphate | cytosol | 4.2.1.19 | 657317.3.3351_8.peg | -
HSTPTr: Histidinol-phosphate aminotransferase (EC 2.6.1.9) | 2-Oxoglutarate + L-Histidinol phosphate ⇌ L-glutamate + 3-(Imidazol-4-yl)-2-oxopropyl phosphate | cytosol | 2.6.1.9 | 657317.3.2437_9.peg | -
HISTP: histidinol-phosphatase | Water + L-Histidinol phosphate → L-Histidinol + hydrogenphosphate | cytosol | 3.1.3.15 | 657317.3.2235_11.peg | -
HISTD: histidinol dehydrogenase | Water + L-Histidinol + 2 Nicotinamide adenine dinucleotide → 3 proton + L-histidine + 2 Nicotinamide adenine dinucleotide - reduced | cytosol | 1.1.1.23 | 657317.3.3352_15.peg | -
HISTDOX: L-histidinol:NAD+ oxidoreductase | L-Histidinol + Nicotinamide adenine dinucleotide ⇌ proton + L-Histidinal + Nicotinamide adenine dinucleotide - reduced | cytosol | - | 657317.3.peg.3352 | -
HISTLOX: L-histidinal:NAD+ oxidoreductase | Water + L-Histidinal + Nicotinamide adenine dinucleotide → 2 proton + L-histidine + Nicotinamide adenine dinucleotide - reduced | cytosol | - | 657317.3.peg.3352 | -